Nicotinate and nicotinamide metabolism in an organism or community that the file does not name
Subsystem of SRR9219922.asm1 (Gibbons-Lab/2021_microbiome_course_data), a genome-scale metabolic model of an organism or community that the file does not name. It holds 3 reactions and 2 genes.
The model file names no subsystems; reactions are grouped by the subsystem or pathway that their identifiers have in BiGG, VMH, KEGG or MetaCyc, so a group may be only a fragment of its pathway.

- L-Aspartate + NAD+ => 2 H+ + Iminoaspartate + NADH in the cytosol. L-aspartate oxidase (EC 1.4.1.21), encoded by k141_331_6.
- L-Aspartate + NADP+ => 2 H+ + Iminoaspartate + NADPH in the cytosol. L-aspartate oxidase (EC 1.4.1.21), encoded by k141_331_6.
- H+ + Nicotinate + 5-Phospho-alpha-D-ribose 1-diphosphate <=> Nicotinate D-ribonucleotide + Diphosphate in the cytosol. NAPRTase (rev) (EC 2.4.2.11), encoded by k141_208_27.

Genes: k141_331_6, k141_208_27